Citrate cycle (TCA cycle) in Methanococcus maripaludis (strain C6 / ATCC BAA-1332)
Subsystem of Path2Models BMID000000140729, a genome-scale metabolic model of Methanococcus maripaludis (strain C6 / ATCC BAA-1332). It holds 20 reactions and 31 genes.
The model assigns no subsystems; reactions are grouped by the KEGG pathway of their KEGG reaction, so a group may be only a fragment of its pathway. Arrows are two-way because the pipeline did not curate directions.

reaction | equation | compartment | EC | gene rule | PMID
citrate hydro-lyase (cis-aconitate-forming) | H2O + cis-aconitate(3-) <-> citrate | intracellular | 4.2.1.3, 4.2.1.4 | - | -
acetyl-CoA:oxaloacetate C-acetyltransferase (thioester-hydrolysing) | H2O + acetyl-CoA(4-) + oxaloacetate <-> H(+) + CoA + citrate | intracellular | 2.3.3.1, 2.3.3.3, 4.1.3.7 | - | -
oxalosuccinate carboxy-lyase (2-oxoglutarate-forming) | H(+) + oxalatosuccinate(3-) <-> CO(2) + 2-oxoglutarate | intracellular | 1.1.1.41, 1.1.1.42, 4.1.1.- | - | -
2-oxoglutarate:ferredoxin oxidoreductase (decarboxylating) | 2 H(+) + CO(2) + 2 reduced ferredoxin + succinyl-CoA(5-) <-> CoA + 2 oxidized ferredoxin + 2-oxoglutarate | intracellular | 1.2.7.3 | MmarC6_0645 or MmarC6_0646 or MmarC6_0946 or MmarC6_0984 or MmarC6_1357 or MmarC6_1358 or MmarC6_1341 | -
R00621 | 2 H(+) + 2-oxoglutarate + Thiamine diphosphate <-> CO(2) + 3-Carboxy-1-hydroxypropyl-ThPP | intracellular | 1.2.4.2 | MmarC6_0645 or MmarC6_0646 or MmarC6_0946 or MmarC6_0984 or MmarC6_1341 or MmarC6_1357 or MmarC6_1358 | -
R03316 | [Dihydrolipoyllysine-residue succinyltransferase] S-succinyldihydrolipoyllysine + Thiamine diphosphate <-> 3-Carboxy-1-hydroxypropyl-ThPP + Enzyme N6-(lipoyl)lysine | intracellular | 1.2.4.2 | MmarC6_0645 or MmarC6_0646 or MmarC6_0946 or MmarC6_0984 or MmarC6_1341 or MmarC6_1357 or MmarC6_1358 | -
enzyme N6-(dihydrolipoyl)lysine:NAD+ oxidoreductase | H(+) + NADH(2-) + Enzyme N6-(lipoyl)lysine <-> dihydrolipoylprotein + NAD(+) | intracellular | 1.8.1.4 | MmarC6_1341 or MmarC6_0645 or MmarC6_0646 or MmarC6_0946 or MmarC6_0984 or MmarC6_1357 or MmarC6_1358 or MmarC6_1167 or MmarC6_1168 or MmarC6_1169 or MmarC6_1170 | -
succinyl-CoA:enzyme N6-(dihydrolipoyl)lysine S-succinyltransferase | dihydrolipoylprotein + succinyl-CoA(5-) <-> CoA + [Dihydrolipoyllysine-residue succinyltransferase] S-succinyldihydrolipoyllysine | intracellular | 2.3.1.61 | MmarC6_0645 or MmarC6_0646 or MmarC6_0946 or MmarC6_0984 or MmarC6_1341 or MmarC6_1357 or MmarC6_1358 | -
acetyl-CoA:enzyme N6-(dihydrolipoyl)lysine S-acetyltransferase | dihydrolipoylprotein + acetyl-CoA(4-) <-> CoA + [Dihydrolipoyllysine-residue acetyltransferase] S-acetyldihydrolipoyllysine | intracellular | 2.3.1.12 | MmarC6_1341 or MmarC6_1167 or MmarC6_1168 or MmarC6_1169 or MmarC6_1170 | -
R03270 | H(+) + [Dihydrolipoyllysine-residue acetyltransferase] S-acetyldihydrolipoyllysine + Thiamine diphosphate <-> 2-Hydroxyethyl-ThPP + Enzyme N6-(lipoyl)lysine | intracellular | 1.2.4.1 | MmarC6_1341 or MmarC6_1167 or MmarC6_1168 or MmarC6_1169 or MmarC6_1170 | -
pyruvate:thiamin diphosphate acetaldehydetransferase (decarboxylating) | H(+) + H(+) + pyruvate + Thiamine diphosphate <-> CO(2) + 2-Hydroxyethyl-ThPP | intracellular | 1.2.4.1, 2.2.1.6, 4.1.1.1 | MmarC6_0238 or MmarC6_0239 or MmarC6_0810 or MmarC6_1341 or MmarC6_1167 or MmarC6_1168 or MmarC6_1169 or MmarC6_1170 | -
pyruvate:ferredoxin 2-oxidoreductase (CoA-acetylating) | H(+) + CO(2) + reduced ferredoxin + acetyl-CoA(4-) <-> CoA + oxidized ferredoxin + pyruvate | intracellular | 1.2.7.-, 1.2.7.1 | MmarC6_1167 or MmarC6_1168 or MmarC6_1169 or MmarC6_1170 or MmarC6_1341 or MetaCyc_GHN2_1206_MONOMER or MetaCyc_GHN2_1208_MONOMER or MetaCyc_GHN2_1448_MONOMER or MetaCyc_GHN2_1205_MONOMER | -
Pyruvate:carbon-dioxide ligase (ADP-forming) | pyruvate + ATP + bicarbonate <-> H(+) + oxaloacetate + ADP + phosphate | intracellular | 6.4.1.1 | MmarC6_0611 or MmarC6_0612 or MetaCyc_GHN2_617_MONOMER or MetaCyc_GHN2_618_MONOMER | -
(S)-malate:NAD+ oxidoreductase | H(+) + NADH(2-) + oxaloacetate <-> NAD(+) + (S)-malate | intracellular | 1.1.1.299, 1.1.1.37, 1.1.1.38 | MmarC6_0244 or MetaCyc_GHN2_245_MONOMER | -
(S)-malate hydro-lyase (fumarate-forming) | H2O + fumarate(2-) <-> (S)-malate | intracellular | 4.2.1.2 | MmarC6_0822 or MmarC6_1122 or MetaCyc_GHN2_831_MONOMER | -
ATP:oxaloacetate carboxy-lyase (transphosphorylating;phosphoenolpyruvate-forming) | CO(2) + ADP + phosphoenolpyruvate <-> ATP + oxaloacetate | intracellular | 4.1.1.49 | - | -
Succinate:CoA ligase (ADP-forming) | ADP + phosphate + succinyl-CoA(5-) <-> CoA + succinate(2-) + ATP | intracellular | 6.2.1.4, 6.2.1.5 | MmarC6_1562 or MmarC6_1700 | -
Succinate:CoA ligase (GDP-forming) | H(+) + CoA + succinate(2-) + GTP <-> GDP(2-) + phosphate + succinyl-CoA(5-) | intracellular | 6.2.1.4 | MmarC6_1562 or MmarC6_1700 | -
Succinate:CoA ligase (IDP-forming) | H(+) + phosphate + IDP + succinyl-CoA(5-) <-> CoA + succinate(2-) + ITP(3-) | intracellular | 6.2.1.4 | MmarC6_1562 or MmarC6_1700 | -
Succinate:ubiquinone oxidoreductase | succinate(2-) + Ubiquinone <-> Ubiquinol + fumarate(2-) | intracellular | 1.3.5.1 | MmarC6_1397 or MmarC6_1592 | -

Genes: MmarC6_1341, MmarC6_0645, MmarC6_0646, MmarC6_0946, MmarC6_0984, MmarC6_1357, MmarC6_1358, MmarC6_1167, MmarC6_1168, MmarC6_1169, MmarC6_1170, MetaCyc_GHN2_1206_MONOMER, MetaCyc_GHN2_1208_MONOMER, MetaCyc_GHN2_1448_MONOMER, MetaCyc_GHN2_1205_MONOMER, MmarC6_1562, MmarC6_1700, MmarC6_0822, MmarC6_1122, MetaCyc_GHN2_831_MONOMER, MmarC6_0244, MetaCyc_GHN2_245_MONOMER, MmarC6_0611, MmarC6_0612, MetaCyc_GHN2_617_MONOMER, MetaCyc_GHN2_618_MONOMER, MmarC6_0238, MmarC6_0239, MmarC6_0810, MmarC6_1397, MmarC6_1592